D-Amino acid metabolism - Azoarcus olearius DQS-4
KEGG pathway aoa00470
Organism: Azoarcus olearius DQS-4 (Prokaryotes > Bacteria > Betaproteobacteria > Azoarcus)
The steps and any description are KEGG's general ones. This genome's genes are matched to them by orthology.
Class: Metabolism > Metabolism of other amino acids

[Reactions]
* D-Ornithine <=> 5-Amino-2-oxopentanoic acid. D-Ornithine + 2-Oxo acid <=> 5-Amino-2-oxopentanoic acid + D-Amino acid (R02459, EC 2.6.1.21). Catalysed by D-alanine transaminase: dqs_0190.
* D-Arginine <=> 5-Guanidino-2-oxopentanoate. D-Arginine + 2-Oxo acid <=> 5-Guanidino-2-oxopentanoate + D-Amino acid (R02924, EC 2.6.1.21). Catalysed by D-alanine transaminase: dqs_0190.
* L-Alanine <=> D-Alanine (R00401, EC 5.1.1.1). Catalysed by alanine racemase: dqs_4069.
* D-Alanine <=> Pyruvate. D-Alanine + 2-Oxoglutarate <=> Pyruvate + D-Glutamate (R01148, EC 2.6.1.21). Catalysed by D-alanine transaminase: dqs_0190.
* D-Alanine => D-Alanyl-D-alanine. ATP + 2 D-Alanine <=> ADP + Orthophosphate + D-Alanyl-D-alanine (R01150, EC 6.3.2.4). Catalysed by D-alanine-D-alanine ligase: dqs_0957.
* D-Alanine <=> Pyruvate. D-Amino acid + Pyruvate <=> 2-Oxo acid + D-Alanine (R01344, EC 2.6.1.21). Catalysed by D-alanine transaminase: dqs_0190.
* D-Glutamine => D-Glutamate. D-Glutamine + H2O <=> D-Glutamate + Ammonia (R01579, EC 3.5.1.38). Catalysed by glutamin-(asparagin-)ase: dqs_0449.
* D-Glutamate => UDP-N-acetylmuramoyl-L-alanyl-D-glutamate. ATP + UDP-N-acetylmuramoyl-L-alanine + D-Glutamate <=> ADP + Orthophosphate + UDP-N-acetylmuramoyl-L-alanyl-D-glutamate (R02783, EC 6.3.2.9). Catalysed by UDP-N-acetylmuramoylalanine--D-glutamate ligase: dqs_0953.
* L-Glutamate <=> D-Glutamate (R00260, EC 5.1.1.3). Catalysed by glutamate racemase: dqs_2890.
* D-Phenylalanine => Phenylpyruvate. D-Phenylalanine + H2O + Quinone <=> Phenylpyruvate + Ammonia + Hydroquinone (R01374, EC 1.4.5.1). Catalysed by D-amino-acid dehydrogenase: dqs_4068, dqs_1041.
* D-Phenylalanine <=> Phenylpyruvate. D-Phenylalanine + 2-Oxoglutarate <=> Phenylpyruvate + D-Glutamate (R01582, EC 2.6.1.21). Catalysed by D-alanine transaminase: dqs_0190.
* LL-2,6-Diaminoheptanedioate <=> meso-2,6-Diaminoheptanedioate (R02735, EC 5.1.1.7). Catalysed by diaminopimelate epimerase: dqs_0662.
* meso-2,6-Diaminoheptanedioate => L-Lysine. meso-2,6-Diaminoheptanedioate <=> L-Lysine + CO2 (R00451, EC 4.1.1.20). Catalysed by diaminopimelate decarboxylase: dqs_3385, dqs_3799.
* D-Lysine => 6-Amino-2-oxohexanoate. D-Lysine + 2-Oxo acid <=> 6-Amino-2-oxohexanoate + D-Amino acid (R02851, EC 2.6.1.21). Catalysed by D-alanine transaminase: dqs_0190.
